# Biosynthesis of amino acids - Ruania alkalisoli
KEGG pathway halt01230
Organism: Ruania alkalisoli (Prokaryotes > Bacteria > Actinomycetota > Ruania)
Genes are placed on KEGG's reference pathway by orthology. The organism may not use every step.
Class: Pathway map

This map presents a modular architecture of the biosynthesis pathways of twenty amino acids, which may be viewed as consisting of the core part and its extensions. The core part is the KEGG module for conversion of three-carbon compounds from glyceraldehyde-3P to pyruvate, together with the pathways around serine and glycine. This KEGG module is the most conserved one in the KEGG MODULE database and is found in almost all the completely sequenced genomes. The extensions are the pathways containing the reaction modules RM001, RM033, RM032, and RM002 for biosynthesis of branched-chain amino acids (left) and basic amino acids (bottom), and the pathways for biosynthesis of histidine and aromatic amino acids (top right). It is interesting to note that the so-called essential amino acids that cannot be synthesized in human and other organisms generally appear in these extensions. Furthermore, the bottom extension of basic amino acids appears to be most divergent containing multiple pathways for lysine biosynthesis and multiple gene sets for arginine biosynthesis.

Valine/isoleucine biosynthesis, pyruvate => valine / 2-oxobutanoate => isoleucine (module M00019, complete in this genome)
(1) Pyruvate => (S)-2-Acetolactate. (S)-2-Acetolactate + CO2 <=> 2 Pyruvate (R00226, EC 2.2.1.6). Catalysed by acetolactate synthase I/II/III large subunit: IM660_04545, IM660_12910; acetolactate synthase I/III small subunit: ilvN (IM660_12905).
(2) (S)-2-Acetolactate <=> 3-Hydroxy-3-methyl-2-oxobutanoic acid (R05071, EC 1.1.1.86). Catalysed by ketol-acid reductoisomerase: ilvC (IM660_12900).
(3) 3-Hydroxy-3-methyl-2-oxobutanoic acid => (R)-2,3-Dihydroxy-3-methylbutanoate. (R)-2,3-Dihydroxy-3-methylbutanoate + NADP+ <=> 3-Hydroxy-3-methyl-2-oxobutanoic acid + NADPH + H+ (R04440, EC 1.1.1.86). Catalysed by ketol-acid reductoisomerase: ilvC.
* Alternative to steps 2-3: (S)-2-Acetolactate => (R)-2,3-Dihydroxy-3-methylbutanoate. (R)-2,3-Dihydroxy-3-methylbutanoate + NADP+ <=> (S)-2-Acetolactate + NADPH + H+ (R04439, EC 1.1.1.86). Catalysed by ketol-acid reductoisomerase: ilvC.
(4) (R)-2,3-Dihydroxy-3-methylbutanoate => 3-Methyl-2-oxobutanoic acid. (R)-2,3-Dihydroxy-3-methylbutanoate <=> 3-Methyl-2-oxobutanoic acid + H2O (R04441, EC 4.2.1.9). Catalysed by dihydroxy-acid dehydratase: ilvD (IM660_12925), ilvD (IM660_12930).
(5) 3-Methyl-2-oxobutanoic acid <=> L-Valine. L-Valine + 2-Oxoglutarate <=> 3-Methyl-2-oxobutanoic acid + L-Glutamate (R01214, EC 2.6.1.42). Catalysed by branched-chain amino acid aminotransferase: IM660_12875, IM660_12880.
(6) New starting compound: 2-Oxobutanoate => (S)-2-Aceto-2-hydroxybutanoate. Pyruvate + 2-Oxobutanoate <=> (S)-2-Aceto-2-hydroxybutanoate + CO2 (R08648, EC 2.2.1.6). Catalysed by acetolactate synthase I/II/III large subunit: IM660_04545, IM660_12910; acetolactate synthase I/III small subunit: ilvN.
(7) (S)-2-Aceto-2-hydroxybutanoate <=> (R)-3-Hydroxy-3-methyl-2-oxopentanoate (R05069, EC 1.1.1.86). Catalysed by ketol-acid reductoisomerase: ilvC.
(8) (R)-3-Hydroxy-3-methyl-2-oxopentanoate => (R)-2,3-Dihydroxy-3-methylpentanoate. (R)-2,3-Dihydroxy-3-methylpentanoate + NADP+ <=> (R)-3-Hydroxy-3-methyl-2-oxopentanoate + NADPH + H+ (R05068, EC 1.1.1.86). Catalysed by ketol-acid reductoisomerase: ilvC.
(9) (R)-2,3-Dihydroxy-3-methylpentanoate => (S)-3-Methyl-2-oxopentanoic acid. (R)-2,3-Dihydroxy-3-methylpentanoate <=> (S)-3-Methyl-2-oxopentanoic acid + H2O (R05070, EC 4.2.1.9). Catalysed by dihydroxy-acid dehydratase: ilvD.
(10) (S)-3-Methyl-2-oxopentanoic acid <=> L-Isoleucine. L-Isoleucine + 2-Oxoglutarate <=> (S)-3-Methyl-2-oxopentanoic acid + L-Glutamate (R02199, EC 2.6.1.42). Catalysed by branched-chain amino acid aminotransferase: IM660_12875, IM660_12880.

Lysine biosynthesis, succinyl-DAP pathway, aspartate => lysine (module M00016, complete in this genome)
(1) L-Aspartate => 4-Phospho-L-aspartate. ATP + L-Aspartate <=> ADP + 4-Phospho-L-aspartate (R00480, EC 2.7.2.4). Catalysed by aspartate kinase: IM660_03100.
(2) 4-Phospho-L-aspartate => L-Aspartate 4-semialdehyde. L-Aspartate 4-semialdehyde + Orthophosphate + NADP+ <=> 4-Phospho-L-aspartate + NADPH + H+ (R02291, EC 1.2.1.11). Catalysed by aspartate-semialdehyde dehydrogenase: IM660_03105.
(3) L-Aspartate 4-semialdehyde => (2S,4S)-4-Hydroxy-2,3,4,5-tetrahydrodipicolinate. L-Aspartate 4-semialdehyde + Pyruvate <=> (2S,4S)-4-Hydroxy-2,3,4,5-tetrahydrodipicolinate + H2O (R10147, EC 4.3.3.7). Catalysed by 4-hydroxy-tetrahydrodipicolinate synthase: IM660_01675, IM660_06100, dapA (IM660_07645), IM660_13735, IM660_17010, IM660_17820, IM660_18580.
(4) (2S,4S)-4-Hydroxy-2,3,4,5-tetrahydrodipicolinate => 2,3,4,5-Tetrahydrodipicolinate. 2,3,4,5-Tetrahydrodipicolinate + NAD+ + H2O <=> (2S,4S)-4-Hydroxy-2,3,4,5-tetrahydrodipicolinate + NADH + H+ (R04198, EC 1.17.1.8). Catalysed by 4-hydroxy-tetrahydrodipicolinate reductase: IM660_07635. Alternatively: 2,3,4,5-Tetrahydrodipicolinate + NADP+ + H2O <=> (2S,4S)-4-Hydroxy-2,3,4,5-tetrahydrodipicolinate + NADPH + H+ (R04199, EC 1.17.1.8). Catalysed by 4-hydroxy-tetrahydrodipicolinate reductase: IM660_07635.
(5) 2,3,4,5-Tetrahydrodipicolinate => N-Succinyl-2-L-amino-6-oxoheptanedioate. Succinyl-CoA + 2,3,4,5-Tetrahydrodipicolinate + H2O <=> CoA + N-Succinyl-2-L-amino-6-oxoheptanedioate (R04365, EC 2.3.1.117). Catalysed by 2,3,4,5-tetrahydropyridine-2,6-dicarboxylate N-succinyltransferase: dapD (IM660_14385).
(6) N-Succinyl-2-L-amino-6-oxoheptanedioate => N-Succinyl-LL-2,6-diaminoheptanedioate. N-Succinyl-LL-2,6-diaminoheptanedioate + 2-Oxoglutarate <=> N-Succinyl-2-L-amino-6-oxoheptanedioate + L-Glutamate (R04475, EC 2.6.1.17). Catalysed by acetylornithine/N-succinyldiaminopimelate aminotransferase: IM660_08250; N-succinyldiaminopimelate aminotransferase: IM660_07990.
(7) N-Succinyl-LL-2,6-diaminoheptanedioate => LL-2,6-Diaminoheptanedioate. N-Succinyl-LL-2,6-diaminoheptanedioate + H2O <=> Succinate + LL-2,6-Diaminoheptanedioate (R02734, EC 3.5.1.18). Catalysed by succinyl-diaminopimelate desuccinylase: IM660_05655.
(8) LL-2,6-Diaminoheptanedioate <=> meso-2,6-Diaminoheptanedioate (R02735, EC 5.1.1.7). Catalysed by diaminopimelate epimerase: IM660_07780.
(9) meso-2,6-Diaminoheptanedioate => L-Lysine. meso-2,6-Diaminoheptanedioate <=> L-Lysine + CO2 (R00451, EC 4.1.1.20). Catalysed by diaminopimelate decarboxylase: lysA (IM660_13435).

Methionine biosynthesis, aspartate => homoserine => methionine (module M00017, complete in this genome)
(1) L-Aspartate => 4-Phospho-L-aspartate. Reaction R00480 (IM660_03100), as in step 1 of module M00016.
(2) 4-Phospho-L-aspartate => L-Aspartate 4-semialdehyde. Reaction R02291 (IM660_03105), as in step 2 of module M00016.
(3) L-Aspartate 4-semialdehyde => L-Homoserine. L-Homoserine + NAD+ <=> L-Aspartate 4-semialdehyde + NADH + H+ (R01773, EC 1.1.1.3). Catalysed by homoserine dehydrogenase: IM660_13430. Alternatively: L-Homoserine + NADP+ <=> L-Aspartate 4-semialdehyde + NADPH + H+ (R01775, EC 1.1.1.3). Catalysed by homoserine dehydrogenase: IM660_13430.
(4) L-Homoserine => O-Succinyl-L-homoserine. Succinyl-CoA + L-Homoserine <=> CoA + O-Succinyl-L-homoserine (R01777, EC 2.3.1.46). Catalysed by homoserine O-acetyltransferase/O-succinyltransferase: IM660_03590.
(5) O-Succinyl-L-homoserine => L-Cystathionine. O-Succinyl-L-homoserine + L-Cysteine <=> L-Cystathionine + Succinate (R03260, EC 2.5.1.48). Catalysed by cystathionine gamma-synthase: IM660_12405.
(6) From the product of step 3: L-Homoserine => O-Phospho-L-homoserine. ATP + L-Homoserine <=> ADP + O-Phospho-L-homoserine (R01771, EC 2.7.1.39). Catalysed by homoserine kinase: IM660_13420; homoserine kinase type II: IM660_09590.
(7) O-Phospho-L-homoserine => L-Cystathionine. Reaction R13363. No gene is listed for this step.
(8) L-Cystathionine => L-Homocysteine. L-Cystathionine + H2O <=> L-Homocysteine + Ammonia + Pyruvate (R01286, EC 4.4.1.13). Catalysed by cysteine-S-conjugate beta-lyase: IM660_13905.
(9) L-Homocysteine => L-Methionine. 5-Methyltetrahydrofolate + L-Homocysteine <=> Tetrahydrofolate + L-Methionine (R00946, EC 2.1.1.13). Catalysed by 5-methyltetrahydrofolate--homocysteine methyltransferase: metH (IM660_08580). Alternatively: 5-Methyltetrahydropteroyltri-L-glutamate + L-Homocysteine <=> Tetrahydropteroyltri-L-glutamate + L-Methionine (R04405, EC 2.1.1.14). Catalysed by 5-methyltetrahydropteroyltriglutamate--homocysteine methyltransferase: metE (IM660_01755).

Histidine biosynthesis, PRPP => histidine (module M00026, complete in this genome)
(1) 5-Phospho-alpha-D-ribose 1-diphosphate => 1-(5-Phospho-D-ribosyl)-ATP. 1-(5-Phospho-D-ribosyl)-ATP + Diphosphate <=> ATP + 5-Phospho-alpha-D-ribose 1-diphosphate (R01071, EC 2.4.2.17). Catalysed by ATP phosphoribosyltransferase: IM660_09735.
(2) 1-(5-Phospho-D-ribosyl)-ATP => Phosphoribosyl-AMP. 1-(5-Phospho-D-ribosyl)-ATP + H2O <=> Phosphoribosyl-AMP + Diphosphate (R04035, EC 3.6.1.31). Catalysed by phosphoribosyl-ATP pyrophosphohydrolase: IM660_09740.
(3) Phosphoribosyl-AMP => 5-(5-Phospho-D-ribosylaminoformimino)-1-(5-phosphoribosyl)-imidazole-4-carboxamide. Phosphoribosyl-AMP + H2O <=> 5-(5-Phospho-D-ribosylaminoformimino)-1-(5-phosphoribosyl)-imidazole-4-carboxamide (R04037, EC 3.5.4.19). Catalysed by phosphoribosyl-AMP cyclohydrolase: hisI (IM660_08875).
(4) 5-(5-Phospho-D-ribosylaminoformimino)-1-(5-phosphoribosyl)-imidazole-4-carboxamide <=> N-(5'-Phospho-D-1'-ribulosylformimino)-5-amino-1-(5''-phospho-D-ribosyl)-4-imidazolecarboxamide (R04640, EC 5.3.1.16). Catalysed by phosphoribosyl isomerase A: priA (IM660_08035).
(5) N-(5'-Phospho-D-1'-ribulosylformimino)-5-amino-1-(5''-phospho-D-ribosyl)-4-imidazolecarboxamide => D-erythro-1-(Imidazol-4-yl)glycerol 3-phosphate. N-(5'-Phospho-D-1'-ribulosylformimino)-5-amino-1-(5''-phospho-D-ribosyl)-4-imidazolecarboxamide + L-Glutamine <=> D-erythro-1-(Imidazol-4-yl)glycerol 3-phosphate + 1-(5'-Phosphoribosyl)-5-amino-4-imidazolecarboxamide + L-Glutamate (R04558, EC 4.3.2.10). Catalysed by imidazole glycerol-phosphate synthase subunit HisF: hisF (IM660_08855); imidazole glycerol-phosphate synthase subunit HisH: hisH (IM660_08030).
(6) D-erythro-1-(Imidazol-4-yl)glycerol 3-phosphate => 3-(Imidazol-4-yl)-2-oxopropyl phosphate. D-erythro-1-(Imidazol-4-yl)glycerol 3-phosphate <=> 3-(Imidazol-4-yl)-2-oxopropyl phosphate + H2O (R03457, EC 4.2.1.19). Catalysed by imidazoleglycerol-phosphate dehydratase: hisB (IM660_08020).
(7) 3-(Imidazol-4-yl)-2-oxopropyl phosphate => L-Histidinol phosphate. L-Histidinol phosphate + 2-Oxoglutarate <=> 3-(Imidazol-4-yl)-2-oxopropyl phosphate + L-Glutamate (R03243, EC 2.6.1.9). Catalysed by histidinol-phosphate aminotransferase: IM660_08015.
(8) L-Histidinol phosphate => L-Histidinol. L-Histidinol phosphate + H2O <=> L-Histidinol + Orthophosphate (R03013, EC 3.1.3.15). Catalysed by histidinol-phosphatase: hisN (IM660_13610).
(9) L-Histidinol => L-Histidinal. L-Histidinol + NAD+ <=> L-Histidinal + NADH + H+ (R03012, EC 1.1.1.23). Catalysed by histidinol dehydrogenase: hisD (IM660_08005).
(10) L-Histidinal => L-Histidine. L-Histidinal + H2O + NAD+ <=> L-Histidine + NADH + H+ (R01163, EC 1.1.1.23). Catalysed by histidinol dehydrogenase: hisD.

Glycolysis, core module involving three-carbon compounds (module M00002, complete in this genome)
(1) Glycerone phosphate <=> D-Glyceraldehyde 3-phosphate. D-Glyceraldehyde 3-phosphate <=> Glycerone phosphate (R01015, EC 5.3.1.1). Catalysed by triosephosphate isomerase (TIM): IM660_09110.
(2) D-Glyceraldehyde 3-phosphate <=> 3-Phospho-D-glyceroyl phosphate. D-Glyceraldehyde 3-phosphate + Orthophosphate + NAD+ <=> 3-Phospho-D-glyceroyl phosphate + NADH + H+ (R01061, EC 1.2.1.12). Catalysed by glyceraldehyde 3-phosphate dehydrogenase (phosphorylating): gap (IM660_09100).
(3) 3-Phospho-D-glyceroyl phosphate <=> 3-Phospho-D-glycerate. ATP + 3-Phospho-D-glycerate <=> ADP + 3-Phospho-D-glyceroyl phosphate (R01512, EC 2.7.2.3). Catalysed by phosphoglycerate kinase: IM660_09105.
(4) 3-Phospho-D-glycerate <=> 2-Phospho-D-glycerate. 2-Phospho-D-glycerate <=> 3-Phospho-D-glycerate (R01518, EC 5.4.2.11). Catalysed by 2,3-bisphosphoglycerate-dependent phosphoglycerate mutase: IM660_03715.
(5) 2-Phospho-D-glycerate <=> Phosphoenolpyruvate. 2-Phospho-D-glycerate <=> Phosphoenolpyruvate + H2O (R00658, EC 4.2.1.11). Catalysed by enolase 1/2/3: eno (IM660_05200).
(6) Phosphoenolpyruvate => Pyruvate. ATP + Pyruvate <=> ADP + Phosphoenolpyruvate (R00200, EC 2.7.1.40). Catalysed by pyruvate kinase: pyk (IM660_08935).

Ornithine biosynthesis, glutamate => ornithine (module M00028, complete in this genome)
(1) L-Glutamate => N-Acetyl-L-glutamate. Acetyl-CoA + L-Glutamate <=> CoA + N-Acetyl-L-glutamate (R00259, EC 2.3.1.1). Catalysed by amino-acid N-acetyltransferase: IM660_15840; glutamate N-acetyltransferase / amino-acid N-acetyltransferase: argJ (IM660_08240).
(2) N-Acetyl-L-glutamate => N-Acetyl-L-glutamate 5-phosphate. ATP + N-Acetyl-L-glutamate <=> ADP + N-Acetyl-L-glutamate 5-phosphate (R02649, EC 2.7.2.8). Catalysed by acetylglutamate kinase: argB (IM660_08245).
(3) N-Acetyl-L-glutamate 5-phosphate => N-Acetyl-L-glutamate 5-semialdehyde. N-Acetyl-L-glutamate 5-semialdehyde + Orthophosphate + NADP+ <=> N-Acetyl-L-glutamate 5-phosphate + NADPH + H+ (R03443, EC 1.2.1.38). Catalysed by N-acetyl-gamma-glutamyl-phosphate reductase: IM660_08235.
(4) N-Acetyl-L-glutamate 5-semialdehyde => N-Acetylornithine. N-Acetylornithine + 2-Oxoglutarate <=> N-Acetyl-L-glutamate 5-semialdehyde + L-Glutamate (R02283, EC 2.6.1.11). Catalysed by acetylornithine/N-succinyldiaminopimelate aminotransferase: IM660_08250.
(5) N-Acetylornithine => L-Ornithine. N-Acetylornithine + L-Glutamate <=> L-Ornithine + N-Acetyl-L-glutamate (R02282, EC 2.3.1.35). Catalysed by glutamate N-acetyltransferase / amino-acid N-acetyltransferase: argJ.

Pentose phosphate pathway, non-oxidative phase, fructose-6P => ribose-5P (module M00007, complete in this genome)
(1) D-Fructose 6-phosphate + D-Glyceraldehyde 3-phosphate <=> D-Erythrose 4-phosphate + D-Xylulose 5-phosphate (R01067, EC 2.2.1.1). Catalysed by transketolase: IM660_09150, IM660_17700, IM660_17705.
(2) D-Erythrose 4-phosphate + D-Fructose 6-phosphate <=> Sedoheptulose 7-phosphate + D-Glyceraldehyde 3-phosphate. Sedoheptulose 7-phosphate + D-Glyceraldehyde 3-phosphate <=> D-Erythrose 4-phosphate + D-Fructose 6-phosphate (R08575, EC 2.2.1.2). Catalysed by transaldolase: tal (IM660_09145).
(3) Sedoheptulose 7-phosphate + D-Glyceraldehyde 3-phosphate <=> D-Ribose 5-phosphate + D-Xylulose 5-phosphate (R01641, EC 2.2.1.1). Catalysed by transketolase: IM660_09150, IM660_17700, IM660_17705.
(4) D-Xylulose 5-phosphate <=> D-Ribulose 5-phosphate. D-Ribulose 5-phosphate <=> D-Xylulose 5-phosphate (R01529, EC 5.1.3.1). Catalysed by ribulose-phosphate 3-epimerase: rpe (IM660_09755).
(5) D-Ribulose 5-phosphate <=> D-Ribose 5-phosphate. D-Ribose 5-phosphate <=> D-Ribulose 5-phosphate (R01056, EC 5.3.1.6). Catalysed by ribose 5-phosphate isomerase B: IM660_02235, IM660_06990.

Serine biosynthesis, glycerate-3P => serine (module M00020, complete in this genome)
(1) 3-Phospho-D-glycerate <=> 3-Phosphonooxypyruvate. 3-Phospho-D-glycerate + NAD+ <=> 3-Phosphonooxypyruvate + NADH + H+ (R01513, EC 1.1.1.95). Catalysed by D-3-phosphoglycerate dehydrogenase / 2-oxoglutarate reductase: serA (IM660_07830).
(2) 3-Phosphonooxypyruvate <=> O-Phospho-L-serine. O-Phospho-L-serine + 2-Oxoglutarate <=> 3-Phosphonooxypyruvate + L-Glutamate (R04173, EC 2.6.1.52). Catalysed by phosphoserine aminotransferase: IM660_04305.
(3) O-Phospho-L-serine => L-Serine. O-Phospho-L-serine + H2O <=> L-Serine + Orthophosphate (R00582, EC 3.1.3.3). Catalysed by phosphoserine phosphatase: serB (IM660_08475).

Citrate cycle, first carbon oxidation, oxaloacetate => 2-oxoglutarate (module M00010, complete in this genome)
(1) Oxaloacetate + Acetyl-CoA => Citrate. Citrate + CoA <=> Acetyl-CoA + H2O + Oxaloacetate (R00351, EC 2.3.3.1, 2.3.3.5). Catalysed by citrate synthase: IM660_04310, IM660_14420; 2-methylcitrate synthase: IM660_03180.
(2) Citrate => Isocitrate. Citrate <=> cis-Aconitate + H2O (R01325, EC 4.2.1.3). Catalysed by aconitate hydratase: acnA (IM660_10200). Then: Isocitrate <=> cis-Aconitate + H2O (R01900, EC 4.2.1.3). Catalysed by aconitate hydratase: acnA. Alternatively: Citrate <=> Isocitrate (R01324, EC 4.2.1.3). Catalysed by aconitate hydratase: acnA.
(3) Isocitrate => 2-Oxoglutarate. Isocitrate + NADP+ <=> Oxalosuccinate + NADPH + H+ (R01899, EC 1.1.1.42). Catalysed by isocitrate dehydrogenase: IM660_14485. Then: Oxalosuccinate <=> 2-Oxoglutarate + CO2 (R00268, EC 1.1.1.42). Catalysed by isocitrate dehydrogenase: IM660_14485. Alternatively: Isocitrate + NADP+ <=> 2-Oxoglutarate + CO2 + NADPH + H+ (R00267, EC 1.1.1.42). Catalysed by isocitrate dehydrogenase: IM660_14485.

Proline biosynthesis, glutamate => proline (module M00015, complete in this genome)
(1) L-Glutamate => L-Glutamyl 5-phosphate. ATP + L-Glutamate <=> ADP + L-Glutamyl 5-phosphate (R00239, EC 2.7.2.11). Catalysed by glutamate 5-kinase: IM660_12220.
(2) L-Glutamyl 5-phosphate => L-Glutamate 5-semialdehyde. L-Glutamate 5-semialdehyde + Orthophosphate + NADP+ <=> L-Glutamyl 5-phosphate + NADPH + H+ (R03313, EC 1.2.1.41). Catalysed by glutamate-5-semialdehyde dehydrogenase: IM660_12185.
(3) L-Glutamate 5-semialdehyde => (S)-1-Pyrroline-5-carboxylate. L-Glutamate 5-semialdehyde <=> (S)-1-Pyrroline-5-carboxylate + H2O (R03314). Non-enzymatic.
(4) (S)-1-Pyrroline-5-carboxylate => L-Proline. L-Proline + NADP+ <=> (S)-1-Pyrroline-5-carboxylate + NADPH + H+ (R01251, EC 1.5.1.2). Catalysed by pyrroline-5-carboxylate reductase: IM660_15690.

Arginine biosynthesis, ornithine => arginine (module M00844, complete in this genome)
(1) Carbamoyl phosphate + L-Ornithine => L-Citrulline. Carbamoyl phosphate + L-Ornithine <=> Orthophosphate + L-Citrulline (R01398, EC 2.1.3.3). Catalysed by ornithine carbamoyltransferase: argF (IM660_08255).
(2) L-Citrulline + L-Aspartate => N-(L-Arginino)succinate. ATP + L-Citrulline + L-Aspartate <=> AMP + Diphosphate + N-(L-Arginino)succinate (R01954, EC 6.3.4.5). Catalysed by argininosuccinate synthase: argG (IM660_08265).
(3) N-(L-Arginino)succinate => L-Arginine + Fumarate. N-(L-Arginino)succinate <=> Fumarate + L-Arginine (R01086, EC 4.3.2.1). Catalysed by argininosuccinate lyase: argH (IM660_08270).

Cysteine biosynthesis, serine => cysteine (module M00021, complete in this genome)
(1) L-Serine => O-Acetyl-L-serine. L-Serine + Acetyl-CoA <=> O-Acetyl-L-serine + CoA (R00586, EC 2.3.1.30). Catalysed by serine O-acetyltransferase: cysE (IM660_07010).
(2) O-Acetyl-L-serine + Hydrogen sulfide => L-Cysteine. O-Acetyl-L-serine + Hydrogen sulfide <=> L-Cysteine + Acetate (R00897, EC 2.5.1.47). Catalysed by cysteine synthase: cysK (IM660_07015), IM660_15885.

Shikimate pathway, phosphoenolpyruvate + erythrose-4P => chorismate (module M00022, partly present)
(1) Phosphoenolpyruvate + D-Erythrose 4-phosphate => 2-Dehydro-3-deoxy-D-arabino-heptonate 7-phosphate. Phosphoenolpyruvate + D-Erythrose 4-phosphate + H2O <=> 2-Dehydro-3-deoxy-D-arabino-heptonate 7-phosphate + Orthophosphate (R01826, EC 2.5.1.54). Catalysed by 3-deoxy-7-phosphoheptulonate synthase: IM660_03195, IM660_10430.
(2) 2-Dehydro-3-deoxy-D-arabino-heptonate 7-phosphate => 3-Dehydroquinate. 2-Dehydro-3-deoxy-D-arabino-heptonate 7-phosphate <=> 3-Dehydroquinate + Orthophosphate (R03083, EC 4.2.3.4). Catalysed by 3-dehydroquinate synthase: IM660_09880.
(3) 3-Dehydroquinate => 3-Dehydroshikimate. 3-Dehydroquinate <=> 3-Dehydroshikimate + H2O (R03084, EC 4.2.1.10). Catalysed by 3-dehydroquinate dehydratase II: IM660_09875.
(4) 3-Dehydroshikimate => Shikimate. Reaction R02413. No gene is listed for this step.
(5) Shikimate => Shikimate 3-phosphate. ATP + Shikimate <=> ADP + Shikimate 3-phosphate (R02412, EC 2.7.1.71). Catalysed by shikimate kinase: IM660_09885.
(6) Shikimate 3-phosphate => 5-O-(1-Carboxyvinyl)-3-phosphoshikimate. Phosphoenolpyruvate + Shikimate 3-phosphate <=> Orthophosphate + 5-O-(1-Carboxyvinyl)-3-phosphoshikimate (R03460, EC 2.5.1.19). Catalysed by 3-phosphoshikimate 1-carboxyvinyltransferase: aroA (IM660_13525).
(7) 5-O-(1-Carboxyvinyl)-3-phosphoshikimate => Chorismate. 5-O-(1-Carboxyvinyl)-3-phosphoshikimate <=> Chorismate + Orthophosphate (R01714, EC 4.2.3.5). Catalysed by chorismate synthase: aroC (IM660_09890).

Tryptophan biosynthesis, chorismate => tryptophan (module M00023, partly present)
(1) Chorismate => Anthranilate. Chorismate + Ammonia <=> Anthranilate + Pyruvate + H2O (R00985, EC 4.1.3.27). Catalysed by anthranilate synthase component I: IM660_08880. Alternatively: Chorismate + L-Glutamine <=> Anthranilate + Pyruvate + L-Glutamate (R00986, EC 4.1.3.27). Catalysed by anthranilate synthase component I: IM660_08880.
(2) Anthranilate => N-(5-Phospho-D-ribosyl)anthranilate. N-(5-Phospho-D-ribosyl)anthranilate + Diphosphate <=> Anthranilate + 5-Phospho-alpha-D-ribose 1-diphosphate (R01073, EC 2.4.2.18). Catalysed by anthranilate phosphoribosyltransferase: trpD (IM660_10460).
(3) N-(5-Phospho-D-ribosyl)anthranilate <=> 1-(2-Carboxyphenylamino)-1-deoxy-D-ribulose 5-phosphate (R03509, EC 5.3.1.24). Catalysed by phosphoribosyl isomerase A: priA.
(4) 1-(2-Carboxyphenylamino)-1-deoxy-D-ribulose 5-phosphate => Indoleglycerol phosphate. 1-(2-Carboxyphenylamino)-1-deoxy-D-ribulose 5-phosphate <=> Indoleglycerol phosphate + CO2 + H2O (R03508, EC 4.1.1.48). Catalysed by indole-3-glycerol phosphate synthase: trpC (IM660_08905).
(5) Indoleglycerol phosphate => L-Tryptophan. L-Serine + Indoleglycerol phosphate <=> L-Tryptophan + D-Glyceraldehyde 3-phosphate + H2O (R02722, EC 4.2.1.20). Catalysed by tryptophan synthase alpha chain: IM660_08915; tryptophan synthase beta chain: trpB (IM660_08910).

Phenylalanine biosynthesis, chorismate => phenylpyruvate => phenylalanine (module M00024, partly present)
(1) Chorismate <=> Prephenate (R01715, EC 5.4.99.5). Catalysed by chorismate mutase: IM660_07070.
(2) Prephenate => Phenylpyruvate. Prephenate <=> Phenylpyruvate + H2O + CO2 (R01373, EC 4.2.1.51). Catalysed by prephenate dehydratase: IM660_07370.
(3) Phenylpyruvate => L-Phenylalanine. L-Phenylalanine + 2-Oxoglutarate <=> Phenylpyruvate + L-Glutamate (R00694, EC 2.6.1.9). Catalysed by histidinol-phosphate aminotransferase: IM660_08015.

Tyrosine biosynthesis, chorismate => HPP => tyrosine (module M00025, partly present)
(1) Chorismate => Prephenate. Reaction R01715 (IM660_07070), as in step 1 of module M00024.
(2) Prephenate => 3-(4-Hydroxyphenyl)pyruvate. Prephenate + NAD+ <=> 3-(4-Hydroxyphenyl)pyruvate + CO2 + NADH + H+ (R01728, EC 1.3.1.12). Catalysed by prephenate dehydrogenase: IM660_09200.
(3) 3-(4-Hydroxyphenyl)pyruvate => L-Tyrosine. L-Tyrosine + 2-Oxoglutarate <=> 3-(4-Hydroxyphenyl)pyruvate + L-Glutamate (R00734, EC 2.6.1.9). Catalysed by histidinol-phosphate aminotransferase: IM660_08015.

Isoleucine biosynthesis, pyruvate => 2-oxobutanoate (module M00535, partly present)
(1) Pyruvate => (R)-2-Methylmalate. Reaction R07399. No gene is listed for this step.
(2) (R)-2-Methylmalate => 2-Methylmaleate. (R)-2-Methylmalate <=> 2-Methylmaleate + H2O (R03896, EC 4.2.1.35). Catalysed by 3-isopropylmalate/(R)-2-methylmalate dehydratase large subunit: leuC (IM660_12450); 3-isopropylmalate/(R)-2-methylmalate dehydratase small subunit: leuD (IM660_12445).
(3) 2-Methylmaleate => D-erythro-3-Methylmalate. 2-Methylmaleate + H2O <=> D-erythro-3-Methylmalate (R03898, EC 4.2.1.35). Catalysed by 3-isopropylmalate/(R)-2-methylmalate dehydratase large subunit: leuC; 3-isopropylmalate/(R)-2-methylmalate dehydratase small subunit: leuD.
(4) D-erythro-3-Methylmalate => 2-Oxobutanoate. 2-Oxobutanoate + CO2 + NADH + H+ <=> D-erythro-3-Methylmalate + NAD+ (R00994, EC 1.1.1.85). Catalysed by 3-isopropylmalate dehydrogenase: IM660_12885.

Formaldehyde assimilation, ribulose monophosphate pathway (module M00345, partly present)
(1) D-Ribulose 5-phosphate + Formaldehyde <=> D-arabino-Hex-3-ulose 6-phosphate. Reaction R05338. No gene is listed for this step.
(2) D-arabino-Hex-3-ulose 6-phosphate <=> D-Fructose 6-phosphate. Reaction R05339. No gene is listed for this step.
(3) D-Fructose 6-phosphate <=> D-Fructose 1,6-bisphosphate. ATP + D-Fructose 6-phosphate <=> ADP + D-Fructose 1,6-bisphosphate (R00756, EC 2.7.1.11). Catalysed by ATP-dependent phosphofructokinase / diphosphate-dependent phosphofructokinase: IM660_10830.
(4) D-Fructose 1,6-bisphosphate <=> D-Glyceraldehyde 3-phosphate. D-Fructose 1,6-bisphosphate <=> Glycerone phosphate + D-Glyceraldehyde 3-phosphate (R01068, EC 4.1.2.13). Catalysed by fructose-bisphosphate aldolase, class II: IM660_02315, IM660_08575, IM660_11520, fbaA (IM660_16900).

Further reactions
* L-Threonine => 2-Oxobutanoate. L-Threonine <=> 2-Oxobutanoate + Ammonia (R00996, EC 4.3.1.19). Catalysed by threonine dehydratase: ilvA (IM660_05630).
* L-Methionine => S-Adenosyl-L-methionine. Orthophosphate + Diphosphate + S-Adenosyl-L-methionine <=> ATP + L-Methionine + H2O (R00177, EC 2.5.1.6). Catalysed by S-adenosylmethionine synthetase: IM660_09790.
* O-Phospho-L-homoserine => L-Threonine. O-Phospho-L-homoserine + H2O <=> L-Threonine + Orthophosphate (R01466, EC 4.2.3.1). Catalysed by threonine synthase: IM660_13425.
* L-Arogenate => L-Phenylalanine. L-Arogenate <=> L-Phenylalanine + H2O + CO2 (R00691, EC 4.2.1.51). Catalysed by prephenate dehydratase: IM660_07370.
* D-Ribose 5-phosphate => 5-Phospho-alpha-D-ribose 1-diphosphate. ATP + D-Ribose 5-phosphate <=> AMP + 5-Phospho-alpha-D-ribose 1-diphosphate (R01049, EC 2.7.6.1). Catalysed by ribose-phosphate pyrophosphokinase: IM660_05095, IM660_10175.
* L-Aspartate 4-semialdehyde => L-2,4-Diaminobutanoate. L-Glutamate + L-Aspartate 4-semialdehyde <=> 2-Oxoglutarate + L-2,4-Diaminobutanoate (R06977, EC 2.6.1.76). Catalysed by diaminobutyrate-2-oxoglutarate transaminase: ectB (IM660_06900).
* 3-Methyl-2-oxobutanoic acid => alpha-Isopropylmalate. alpha-Isopropylmalate + CoA <=> Acetyl-CoA + 3-Methyl-2-oxobutanoic acid + H2O (R01213, EC 2.3.3.13). Catalysed by 2-isopropylmalate synthase: leuA (IM660_10925), IM660_12865.
* alpha-Isopropylmalate => (2R,3S)-3-Isopropylmalate. (2R,3S)-3-Isopropylmalate <=> alpha-Isopropylmalate (R10170, EC 4.2.1.33). Catalysed by 3-isopropylmalate/(R)-2-methylmalate dehydratase large subunit: leuC; 3-isopropylmalate/(R)-2-methylmalate dehydratase small subunit: leuD.
* (2R,3S)-3-Isopropylmalate => 4-Methyl-2-oxopentanoate. (2R,3S)-3-Isopropylmalate + NAD+ <=> 4-Methyl-2-oxopentanoate + CO2 + NADH + H+ (R10052, EC 1.1.1.85). Catalysed by 3-isopropylmalate dehydrogenase: IM660_12885.
* L-Glutamate => L-Glutamine. ATP + L-Glutamate + Ammonia <=> ADP + Orthophosphate + L-Glutamine (R00253, EC 6.3.1.2). Catalysed by glutamine synthetase: glnA (IM660_10595), glnA (IM660_10685).
* L-Glutamine => L-Glutamate. 2 L-Glutamate + NADP+ <=> L-Glutamine + 2-Oxoglutarate + NADPH + H+ (R00114, EC 1.4.1.13). Catalysed by glutamate synthase (NADPH) large chain: gltB (IM660_08925); glutamate synthase (NADPH) small chain: IM660_08930.
* L-Threonine <=> Glycine. L-Threonine <=> Glycine + Acetaldehyde (R00751, EC 4.1.2.48). Catalysed by threonine aldolase: IM660_16285.
* Glycine <=> L-Serine. 5,10-Methylenetetrahydrofolate + Glycine + H2O <=> Tetrahydrofolate + L-Serine (R00945, EC 2.1.2.1). Catalysed by glycine hydroxymethyltransferase: IM660_05450.
* L-Serine => Pyruvate. L-Serine <=> Pyruvate + Ammonia (R00220, EC 4.3.1.17, 4.3.1.19). Catalysed by L-serine dehydratase: IM660_01500; threonine dehydratase: ilvA.
* (S)-1-Pyrroline-5-carboxylate => L-Proline. L-Proline + NAD+ <=> (S)-1-Pyrroline-5-carboxylate + NADH + H+ (R01248, EC 1.5.1.2). Catalysed by pyrroline-5-carboxylate reductase: IM660_15690.
* O-Phospho-L-serine => L-Cysteine. O-Phospho-L-serine + Hydrogen sulfide <=> L-Cysteine + Orthophosphate (R07274, EC 2.5.1.47). Catalysed by cysteine synthase: cysK, IM660_15885.
* L-Histidinol => L-Histidine. L-Histidinol + 2 NAD+ + H2O <=> L-Histidine + 2 NADH + 2 H+ (R01158, EC 1.1.1.23). Catalysed by histidinol dehydrogenase: hisD.
* L-Leucine <=> 4-Methyl-2-oxopentanoate. L-Leucine + 2-Oxoglutarate <=> 4-Methyl-2-oxopentanoate + L-Glutamate (R01090, EC 2.6.1.42). Catalysed by branched-chain amino acid aminotransferase: IM660_12875, IM660_12880.

Modules complete in this genome
* Valine/isoleucine biosynthesis, pyruvate => valine / 2-oxobutanoate => isoleucine (M00019)
* Serine biosynthesis, glycerate-3P => serine (M00020)
* Cysteine biosynthesis, serine => cysteine (M00021)
* Histidine biosynthesis, PRPP => histidine (M00026)
* Ornithine biosynthesis, glutamate => ornithine (M00028)
* Ectoine biosynthesis, aspartate => ectoine (M00033)
* Citrate cycle, first carbon oxidation, oxaloacetate => 2-oxoglutarate (M00010)
* Glycolysis, core module involving three-carbon compounds (M00002)
* PRPP biosynthesis, ribose-5P => PRPP (M00005)
* Pentose phosphate pathway, non-oxidative phase, fructose-6P => ribose-5P (M00007)
* Proline biosynthesis, glutamate => proline (M00015)
* Lysine biosynthesis, succinyl-DAP pathway, aspartate => lysine (M00016)
* Methionine biosynthesis, aspartate => homoserine => methionine (M00017)
* Threonine biosynthesis, aspartate => homoserine => threonine (M00018)
* Isoleucine biosynthesis, threonine => 2-oxobutanoate => isoleucine (M00570)
* Leucine biosynthesis, 2-oxoisovalerate => 2-oxoisocaproate (M00432)
* Arginine biosynthesis, ornithine => arginine (M00844)
